Pathway: Chloroalkane and chloroalkene degradation - Bacillus anthracis A16
KEGG pathway bant00625
Organism: Bacillus anthracis A16 (Prokaryotes > Bacteria > Bacilli > Bacillus)
Genes are placed on KEGG's reference pathway by orthology. The organism may not use every step.
Only part of this genome's gene assignments is listed here.
Class: Metabolism > Xenobiotics biodegradation and metabolism

## Reactions
Chloroacetaldehyde => Chloroacetic acid. Chloroacetaldehyde + NAD+ + H2O <=> Chloroacetic acid + NADH + H+ (R05286, EC 1.2.1.3). Catalysed by aldehyde dehydrogenase (NAD+): A16_13400, A16_28640, A16_36160.
Chloroacetic acid => Glycolate. Chloroacetic acid + H2O <=> Glycolate + Hydrochloric acid (R05287, EC 3.8.1.2). Catalysed by 2-haloacid dehalogenase: A16_56700.
trans-3-Chloro-2-propene-1-ol => trans-3-Chloroallyl aldehyde. trans-3-Chloro-2-propene-1-ol + NAD+ <=> trans-3-Chloroallyl aldehyde + NADH + H+ (R05233, EC 1.1.1.1). Catalysed by S-(hydroxymethyl)glutathione dehydrogenase / alcohol dehydrogenase: A16_31580; acetaldehyde dehydrogenase / alcohol dehydrogenase: A16_45970; alcohol dehydrogenase, propanol-preferring: A16_23040.
trans-3-Chloroallyl aldehyde => trans-3-Chloroacrylic acid. trans-3-Chloroallyl aldehyde + H2O <=> trans-3-Chloroacrylic acid + 2 H+ (R05237, EC 1.2.1.3). Catalysed by aldehyde dehydrogenase (NAD+): A16_13400, A16_28640, A16_36160.
cis-3-Chloro-2-propene-1-ol => cis-3-Chloroallyl aldehyde. cis-3-Chloro-2-propene-1-ol + NAD+ <=> cis-3-Chloroallyl aldehyde + NADH + H+ (R05234, EC 1.1.1.1). Catalysed by S-(hydroxymethyl)glutathione dehydrogenase / alcohol dehydrogenase: A16_31580; acetaldehyde dehydrogenase / alcohol dehydrogenase: A16_45970; alcohol dehydrogenase, propanol-preferring: A16_23040.
cis-3-Chloroallyl aldehyde => cis-3-Chloroacrylic acid. cis-3-Chloroallyl aldehyde + H2O <=> cis-3-Chloroacrylic acid + 2 H+ (R05238, EC 1.2.1.3). Catalysed by aldehyde dehydrogenase (NAD+): A16_13400, A16_28640, A16_36160.
